A KEGG organism pathway
Organism: Providencia xihuensis (Prokaryotes > Bacteria > Enterobacteria > Providencia)
Derived from the reference map by orthology, which does not show that the pathway is active here.
Only part of this genome's gene assignments is listed here. (part 1 of 2)

## Reaction sequence 1 (genes listed for only part of it)
1) L-Glutamate => L-Glutamyl-tRNA(Glu). tRNA(Glu) + L-Glutamate + ATP <=> L-Glutamyl-tRNA(Glu) + Diphosphate + AMP (R05578, EC 6.1.1.17). Catalysed by glutamyl-tRNA synthetase: gltX (ACE2AL_07935).
2) L-Glutamyl-tRNA(Glu) => (S)-4-Amino-5-oxopentanoate. L-Glutamyl-tRNA(Glu) + NADPH + H+ <=> (S)-4-Amino-5-oxopentanoate + tRNA(Glu) + NADP+ (R04109, EC 1.2.1.70). Catalysed by glutamyl-tRNA reductase: hemA (ACE2AL_11585).
3) (S)-4-Amino-5-oxopentanoate => 5-Aminolevulinate. 5-Aminolevulinate <=> (S)-4-Amino-5-oxopentanoate (R02272, EC 5.4.3.8). Catalysed by glutamate-1-semialdehyde 2,1-aminomutase: hemL (ACE2AL_05130).
4) 5-Aminolevulinate => Porphobilinogen. 2 5-Aminolevulinate <=> Porphobilinogen + 2 H2O (R00036, EC 4.2.1.24). Catalysed by porphobilinogen synthase: hemB (ACE2AL_10160).
5) Porphobilinogen => Hydroxymethylbilane. 4 Porphobilinogen + H2O <=> Hydroxymethylbilane + 4 Ammonia (R00084, EC 2.5.1.61). Catalysed by hydroxymethylbilane synthase: hemC (ACE2AL_19140).
6) Hydroxymethylbilane => Uroporphyrinogen III. Reaction R03165.
7) Uroporphyrinogen III => Coproporphyrinogen III. Uroporphyrinogen III <=> Coproporphyrinogen III + 4 CO2 (R03197, EC 4.1.1.37). Catalysed by uroporphyrinogen decarboxylase: hemE (ACE2AL_01930).
8) Coproporphyrinogen III => Protoporphyrinogen IX. Coproporphyrinogen III + Oxygen <=> Protoporphyrinogen IX + 2 CO2 + 2 H2O (R03220, EC 1.3.3.3). Catalysed by coproporphyrinogen III oxidase: hemF (ACE2AL_07825). Alternatively: Coproporphyrinogen III + 2 S-Adenosyl-L-methionine <=> Protoporphyrinogen IX + 2 CO2 + 2 L-Methionine + 2 5'-Deoxyadenosine (R06895, EC 1.3.98.3). Catalysed by oxygen-independent coproporphyrinogen III oxidase: hemN (ACE2AL_01180).
9) Protoporphyrinogen IX => Protoporphyrin. Protoporphyrinogen IX + 3 Quinone <=> Protoporphyrin + 3 Hydroquinone (R09489, EC 1.3.5.3). Catalysed by menaquinone-dependent protoporphyrinogen oxidase: hemG (ACE2AL_02760).
10) Protoporphyrin => Heme. Protoporphyrin + Fe2+ <=> Heme + 2 H+ (R00310, EC 4.98.1.1). Catalysed by protoporphyrin/coproporphyrin ferrochelatase: hemH (ACE2AL_05260).

## Reaction sequence 2
1) Chorismate <=> 4-Hydroxybenzoate. 4-Hydroxybenzoate + Pyruvate <=> Chorismate (R01302, EC 4.1.3.40). Catalysed by chorismate lyase: ubiC (ACE2AL_02065).
2) 4-Hydroxybenzoate + all-trans-Polyprenyl diphosphate => 4-Hydroxy-3-polyprenylbenzoate. all-trans-Polyprenyl diphosphate + 4-Hydroxybenzoate <=> 4-Hydroxy-3-polyprenylbenzoate + Diphosphate (R05000, EC 2.5.1.39). Catalysed by 4-hydroxybenzoate polyprenyltransferase: ubiA (ACE2AL_02070).
3) 4-Hydroxy-3-polyprenylbenzoate => 2-Polyprenylphenol. 2-Polyprenylphenol + CO2 <=> 4-Hydroxy-3-polyprenylbenzoate (R04985, EC 4.1.1.98). Catalysed by 4-hydroxy-3-polyprenylbenzoate decarboxylase: ubiD (ACE2AL_02725).
4) 2-Polyprenylphenol => 2-Polyprenyl-6-hydroxyphenol. 2-Polyprenylphenol + NADPH + H+ + Oxygen <=> 2-Polyprenyl-6-hydroxyphenol + NADP+ + H2O (R08768, EC 1.14.13.240). Catalysed by 2-polyprenylphenol 6-hydroxylase: ubiI (ACE2AL_06760).
5) 2-Polyprenyl-6-hydroxyphenol => 2-Polyprenyl-6-methoxyphenol. 2-Polyprenyl-6-hydroxyphenol + S-Adenosyl-L-methionine <=> 2-Polyprenyl-6-methoxyphenol + S-Adenosyl-L-homocysteine (R08769, EC 2.1.1.222). Catalysed by 2-polyprenyl-6-hydroxyphenyl methylase / 3-demethylubiquinone-9 3-methyltransferase: ubiG (ACE2AL_08550).
6) 2-Polyprenyl-6-methoxyphenol => 2-Methoxy-6-all-trans-polyprenyl-1,4-benzoquinol. 2-Polyprenyl-6-methoxyphenol + Oxygen <=> 2-Methoxy-6-all-trans-polyprenyl-1,4-benzoquinol + H2O (R12658, EC 1.14.13.-). Catalysed by 2-octaprenyl-6-methoxyphenol hydroxylase: ubiH (ACE2AL_06755).
7) 2-Methoxy-6-all-trans-polyprenyl-1,4-benzoquinol => 5-Methoxy-2-methyl-3-(all-trans-polyprenyl)benzene-1,4-diol. S-Adenosyl-L-methionine + 2-Methoxy-6-all-trans-polyprenyl-1,4-benzoquinol <=> S-Adenosyl-L-homocysteine + 5-Methoxy-2-methyl-3-(all-trans-polyprenyl)benzene-1,4-diol (R09737, EC 2.1.1.201). Catalysed by demethylmenaquinone methyltransferase / 2-methoxy-6-polyprenyl-1,4-benzoquinol methylase: ubiE (ACE2AL_02685).
8) 5-Methoxy-2-methyl-3-(all-trans-polyprenyl)benzene-1,4-diol => 3-Demethylubiquinol. 5-Methoxy-2-methyl-3-(all-trans-polyprenyl)benzene-1,4-diol + Reduced acceptor + Oxygen <=> 3-Demethylubiquinol + Acceptor + H2O (R12067, EC 1.14.99.60). Catalysed by 3-demethoxyubiquinol 3-hydroxylase: ubiF (ACE2AL_15260).
9) 3-Demethylubiquinol => Ubiquinol. S-Adenosyl-L-methionine + 3-Demethylubiquinol <=> S-Adenosyl-L-homocysteine + Ubiquinol (R12657, EC 2.1.1.64). Catalysed by 2-polyprenyl-6-hydroxyphenyl methylase / 3-demethylubiquinone-9 3-methyltransferase: ubiG.

## Reaction sequence 3 (genes listed for only part of it)
1) GTP => Formamidopyrimidine nucleoside triphosphate. GTP + H2O <=> Formamidopyrimidine nucleoside triphosphate (R00428, EC 3.5.4.16). Catalysed by GTP cyclohydrolase IA: folE (ACE2AL_14695); GTP cyclohydrolase IB: folE2 (ACE2AL_16695).
2) Formamidopyrimidine nucleoside triphosphate => 2,5-Diaminopyrimidine nucleoside triphosphate. Formamidopyrimidine nucleoside triphosphate + H2O <=> 2,5-Diaminopyrimidine nucleoside triphosphate + Formate (R05046, EC 3.5.4.16). Catalysed by GTP cyclohydrolase IA: folE; GTP cyclohydrolase IB: folE2.
3) 2,5-Diaminopyrimidine nucleoside triphosphate <=> 2,5-Diamino-6-(5'-triphosphoryl-3',4'-trihydroxy-2'-oxopentyl)-amino-4-oxopyrimidine (R05048, EC 3.5.4.16). Catalysed by GTP cyclohydrolase IA: folE; GTP cyclohydrolase IB: folE2.
4) 2,5-Diamino-6-(5'-triphosphoryl-3',4'-trihydroxy-2'-oxopentyl)-amino-4-oxopyrimidine => 7,8-Dihydroneopterin 3'-triphosphate. 7,8-Dihydroneopterin 3'-triphosphate + H2O <=> 2,5-Diamino-6-(5'-triphosphoryl-3',4'-trihydroxy-2'-oxopentyl)-amino-4-oxopyrimidine (R04639, EC 3.5.4.16). Catalysed by GTP cyclohydrolase IA: folE; GTP cyclohydrolase IB: folE2.
5) 7,8-Dihydroneopterin 3'-triphosphate => Dihydroneopterin phosphate. 7,8-Dihydroneopterin 3'-triphosphate + H2O <=> Dihydroneopterin phosphate + Diphosphate (R04638, EC 3.6.1.67). Catalysed by dihydroneopterin triphosphate diphosphatase: nudB (ACE2AL_11375).
6) Dihydroneopterin phosphate => 7,8-Dihydroneopterin. Reaction R04621.
  Alternative to steps 5-6: 7,8-Dihydroneopterin 3'-triphosphate => 7,8-Dihydroneopterin. 7,8-Dihydroneopterin 3'-triphosphate + 3 H2O <=> 7,8-Dihydroneopterin + 3 Orthophosphate (R04620, EC 3.1.3.1). Catalysed by alkaline phosphatase: phoA (ACE2AL_02865).
7) 7,8-Dihydroneopterin => 6-(Hydroxymethyl)-7,8-dihydropterin. 7,8-Dihydroneopterin <=> Glycolaldehyde + 6-(Hydroxymethyl)-7,8-dihydropterin (R03504, EC 4.1.2.25). Catalysed by 7,8-dihydroneopterin aldolase/epimerase/oxygenase: folB (ACE2AL_16095).
8) 6-(Hydroxymethyl)-7,8-dihydropterin => 6-Hydroxymethyl-7,8-dihydropterin diphosphate. ATP + 6-(Hydroxymethyl)-7,8-dihydropterin <=> AMP + 6-Hydroxymethyl-7,8-dihydropterin diphosphate (R03503, EC 2.7.6.3). Catalysed by 2-amino-4-hydroxy-6-hydroxymethyldihydropteridine diphosphokinase: folK (ACE2AL_05100).
9) From the product of step 7: 6-(Hydroxymethyl)-7,8-dihydropterin => Dihydropteroate. 6-(Hydroxymethyl)-7,8-dihydropterin + 4-Aminobenzoate <=> Dihydropteroate + H2O (R03066, EC 2.5.1.15). Catalysed by dihydropteroate synthase: folP (ACE2AL_18700).
10) From the product of step 8: 6-Hydroxymethyl-7,8-dihydropterin diphosphate => Dihydropteroate. 6-Hydroxymethyl-7,8-dihydropterin diphosphate + 4-Aminobenzoate <=> Diphosphate + Dihydropteroate (R03067, EC 2.5.1.15). Catalysed by dihydropteroate synthase: folP.
11) Dihydropteroate => Dihydrofolate. ATP + Dihydropteroate + L-Glutamate <=> ADP + Orthophosphate + Dihydrofolate (R02237, EC 6.3.2.12, 6.3.2.17). Catalysed by dihydrofolate synthase / folylpolyglutamate synthase: folC (ACE2AL_08275).
12) Dihydrofolate <=> Tetrahydrofolate. Tetrahydrofolate + NAD+ <=> Dihydrofolate + NADH + H+ (R00936, EC 1.5.1.3). Catalysed by dihydrofolate reductase: folA (ACE2AL_15980). Alternatively: Tetrahydrofolate + NADP+ <=> Dihydrofolate + NADPH + H+ (R00939, EC 1.5.1.3). Catalysed by dihydrofolate reductase: folA.

## Reaction sequence 4 (genes listed for only part of it)
1) Sulfur-carrier protein => Adenylyl-[sulfur-carrier protein]. Sulfur-carrier protein + ATP <=> Adenylyl-[sulfur-carrier protein] + Diphosphate (R07459, EC 2.7.7.73). Catalysed by sulfur carrier protein ThiS adenylyltransferase: ACE2AL_01875.
2) Adenylyl-[sulfur-carrier protein] => Thiocarboxy-[sulfur-carrier protein]. [Enzyme]-S-sulfanylcysteine + Adenylyl-[sulfur-carrier protein] + Reduced acceptor <=> AMP + Thiocarboxy-[sulfur-carrier protein] + [Enzyme]-cysteine + Acceptor (R07461, EC 2.8.1.4). Catalysed by tRNA uracil 4-sulfurtransferase: thiI (ACE2AL_03520).
3) New starting compound: L-Tyrosine => Iminoglycine. L-Tyrosine + S-Adenosyl-L-methionine + Reduced acceptor <=> Iminoglycine + 4-Cresol + 5'-Deoxyadenosine + L-Methionine + Acceptor (R10246, EC 4.1.99.19). Catalysed by 2-iminoacetate synthase: thiH (ACE2AL_01860).
4) 1-Deoxy-D-xylulose 5-phosphate + Iminoglycine + Thiocarboxy-[sulfur-carrier protein] => 2-[(2R,5Z)-2-Carboxy-4-methylthiazol-5(2H)-ylidene]ethyl phosphate. Reaction R10247.
5) 2-[(2R,5Z)-2-Carboxy-4-methylthiazol-5(2H)-ylidene]ethyl phosphate => 2-(2-Carboxy-4-methylthiazol-5-yl)ethyl phosphate. Reaction R09977.
6) New starting compound: Aminoimidazole ribotide => 4-Amino-2-methyl-5-(phosphooxymethyl)pyrimidine. Aminoimidazole ribotide + S-Adenosyl-L-methionine <=> 4-Amino-2-methyl-5-(phosphooxymethyl)pyrimidine + 5'-Deoxyadenosine + L-Methionine + Formate + CO (R03472, EC 4.1.99.17). Catalysed by phosphomethylpyrimidine synthase: thiC (ACE2AL_01885).
7) 4-Amino-2-methyl-5-(phosphooxymethyl)pyrimidine => 4-Amino-5-hydroxymethyl-2-methylpyrimidine diphosphate. ATP + 4-Amino-2-methyl-5-(phosphooxymethyl)pyrimidine <=> ADP + 4-Amino-5-hydroxymethyl-2-methylpyrimidine diphosphate (R04509, EC 2.7.4.7). Catalysed by hydroxymethylpyrimidine/phosphomethylpyrimidine kinase: thiD (ACE2AL_09330).
8) 4-Amino-5-hydroxymethyl-2-methylpyrimidine diphosphate + 2-(2-Carboxy-4-methylthiazol-5-yl)ethyl phosphate => Thiamin monophosphate. 4-Amino-5-hydroxymethyl-2-methylpyrimidine diphosphate + 2-(2-Carboxy-4-methylthiazol-5-yl)ethyl phosphate <=> Thiamin monophosphate + Diphosphate + CO2 (R10712, EC 2.5.1.3). Catalysed by thiamine-phosphate pyrophosphorylase: thiE (ACE2AL_01880).
9) Thiamin monophosphate => Thiamin diphosphate. ATP + Thiamin monophosphate <=> ADP + Thiamin diphosphate (R00617, EC 2.7.4.16). Catalysed by thiamine-monophosphate kinase: thiL (ACE2AL_03435).

## Reaction sequence 5 (genes listed for only part of it)
1) Chorismate <=> Isochorismate. Reaction R01717.
2) Isochorismate => 2-Succinyl-5-enolpyruvyl-6-hydroxy-3-cyclohexene-1-carboxylate. Isochorismate + 2-Oxoglutarate <=> 2-Succinyl-5-enolpyruvyl-6-hydroxy-3-cyclohexene-1-carboxylate + CO2 (R08165, EC 2.2.1.9). Catalysed by 2-succinyl-5-enolpyruvyl-6-hydroxy-3-cyclohexene-1-carboxylate synthase: menD (ACE2AL_08480).
3) 2-Succinyl-5-enolpyruvyl-6-hydroxy-3-cyclohexene-1-carboxylate => (1R,6R)-6-Hydroxy-2-succinylcyclohexa-2,4-diene-1-carboxylate. 2-Succinyl-5-enolpyruvyl-6-hydroxy-3-cyclohexene-1-carboxylate <=> (1R,6R)-6-Hydroxy-2-succinylcyclohexa-2,4-diene-1-carboxylate + Pyruvate (R08166, EC 4.2.99.20). Catalysed by 2-succinyl-6-hydroxy-2,4-cyclohexadiene-1-carboxylate synthase: menH (ACE2AL_08485).
4) (1R,6R)-6-Hydroxy-2-succinylcyclohexa-2,4-diene-1-carboxylate => 2-Succinylbenzoate. 2-Succinylbenzoate + H2O <=> (1R,6R)-6-Hydroxy-2-succinylcyclohexa-2,4-diene-1-carboxylate (R04031, EC 4.2.1.113). Catalysed by o-succinylbenzoate synthase: menC (ACE2AL_08495).
5) 2-Succinylbenzoate => 2-Succinylbenzoyl-CoA. ATP + 2-Succinylbenzoate + CoA <=> AMP + Diphosphate + 2-Succinylbenzoyl-CoA (R04030, EC 6.2.1.26). Catalysed by o-succinylbenzoate---CoA ligase: menE (ACE2AL_08500).
6) 2-Succinylbenzoyl-CoA => 1,4-Dihydroxy-2-naphthoyl-CoA. 2-Succinylbenzoyl-CoA <=> 1,4-Dihydroxy-2-naphthoyl-CoA + H2O (R07263, EC 4.1.3.36). Catalysed by naphthoate synthase: menB (ACE2AL_08490).
7) 1,4-Dihydroxy-2-naphthoyl-CoA => 1,4-Dihydroxy-2-naphthoate. 1,4-Dihydroxy-2-naphthoyl-CoA + H2O <=> 1,4-Dihydroxy-2-naphthoate + CoA (R07262, EC 3.1.2.28). Catalysed by 1,4-dihydroxy-2-naphthoyl-CoA hydrolase: menI (ACE2AL_12125).
8) 1,4-Dihydroxy-2-naphthoate + all-trans-Polyprenyl diphosphate => Demethylmenaquinol. Reaction R10757.
9) Demethylmenaquinol => Menaquinol. Demethylmenaquinol + S-Adenosyl-L-methionine <=> Menaquinol + S-Adenosyl-L-homocysteine (R09736, EC 2.1.1.163). Catalysed by demethylmenaquinone methyltransferase / 2-methoxy-6-polyprenyl-1,4-benzoquinol methylase: ubiE.

## Reaction sequence 6
1) D-Erythrose 4-phosphate <=> 4-Phospho-D-erythronate. D-Erythrose 4-phosphate + NAD+ + H2O <=> 4-Phospho-D-erythronate + NADH + H+ (R01825, EC 1.2.1.72). Catalysed by D-erythrose 4-phosphate dehydrogenase: epd (ACE2AL_03765).
2) 4-Phospho-D-erythronate <=> 2-Oxo-3-hydroxy-4-phosphobutanoate. 4-Phospho-D-erythronate + NAD+ <=> 2-Oxo-3-hydroxy-4-phosphobutanoate + NADH + H+ (R04210, EC 1.1.1.290). Catalysed by erythronate-4-phosphate dehydrogenase: pdxB (ACE2AL_08250).
3) 2-Oxo-3-hydroxy-4-phosphobutanoate <=> O-Phospho-4-hydroxy-L-threonine. O-Phospho-4-hydroxy-L-threonine + 2-Oxoglutarate <=> 2-Oxo-3-hydroxy-4-phosphobutanoate + L-Glutamate (R05085, EC 2.6.1.52). Catalysed by phosphoserine aminotransferase: serC (ACE2AL_14150).
4) O-Phospho-4-hydroxy-L-threonine => 2-Amino-3-oxo-4-phosphonooxybutyrate. O-Phospho-4-hydroxy-L-threonine + NAD+ <=> 2-Amino-3-oxo-4-phosphonooxybutyrate + NADH + H+ (R05681, EC 1.1.1.262). Catalysed by 4-hydroxythreonine-4-phosphate dehydrogenase: pdxA (ACE2AL_15960).
5) 2-Amino-3-oxo-4-phosphonooxybutyrate => 3-Amino-2-oxopropyl phosphate. 2-Amino-3-oxo-4-phosphonooxybutyrate <=> 3-Amino-2-oxopropyl phosphate + CO2 (R07406, EC 1.1.1.262). Catalysed by 4-hydroxythreonine-4-phosphate dehydrogenase: pdxA.
6) 3-Amino-2-oxopropyl phosphate => Pyridoxine phosphate. 3-Amino-2-oxopropyl phosphate + 1-Deoxy-D-xylulose 5-phosphate <=> Pyridoxine phosphate + Orthophosphate + 2 H2O (R05838, EC 2.6.99.2). Catalysed by pyridoxine 5-phosphate synthase: pdxJ (ACE2AL_07490).
7) Pyridoxine phosphate => Pyridoxal phosphate. Pyridoxine phosphate + Oxygen <=> Hydrogen peroxide + Pyridoxal phosphate (R00278, EC 1.4.3.5). Catalysed by pyridoxamine 5'-phosphate oxidase: pdxH (ACE2AL_11985).

## Reaction sequence 7 (genes listed for only part of it)
1) GTP => 2,5-Diamino-6-(5-phospho-D-ribosylamino)pyrimidin-4(3H)-one. GTP + 4 H2O <=> Formate + 2,5-Diamino-6-(5-phospho-D-ribosylamino)pyrimidin-4(3H)-one + 2 Orthophosphate (R00425, EC 3.5.4.25). Catalysed by GTP cyclohydrolase II: ribA (ACE2AL_10165).
2) 2,5-Diamino-6-(5-phospho-D-ribosylamino)pyrimidin-4(3H)-one => 5-Amino-6-(5'-phosphoribosylamino)uracil. 2,5-Diamino-6-(5-phospho-D-ribosylamino)pyrimidin-4(3H)-one + H2O <=> 5-Amino-6-(5'-phosphoribosylamino)uracil + Ammonia (R03459, EC 3.5.4.26). Catalysed by diaminohydroxyphosphoribosylaminopyrimidine deaminase / 5-amino-6-(5-phosphoribosylamino)uracil reductase: ribD (ACE2AL_03420).
3) 5-Amino-6-(5'-phosphoribosylamino)uracil => 5-Amino-6-(5'-phospho-D-ribitylamino)uracil. 5-Amino-6-(5'-phospho-D-ribitylamino)uracil + NADP+ <=> 5-Amino-6-(5'-phosphoribosylamino)uracil + NADPH + H+ (R03458, EC 1.1.1.193). Catalysed by diaminohydroxyphosphoribosylaminopyrimidine deaminase / 5-amino-6-(5-phosphoribosylamino)uracil reductase: ribD.
4) 5-Amino-6-(5'-phospho-D-ribitylamino)uracil => 5-Amino-6-(1-D-ribitylamino)uracil. 5-Amino-6-(5'-phospho-D-ribitylamino)uracil + H2O <=> 5-Amino-6-(1-D-ribitylamino)uracil + Orthophosphate (R07280, EC 3.1.3.104). Catalysed by FMN hydrolase / 5-amino-6-(5-phospho-D-ribitylamino)uracil phosphatase: yigB (ACE2AL_19105).
5) New starting compound: D-Ribulose 5-phosphate => L-3,4-Dihydroxybutan-2-one 4-phosphate. D-Ribulose 5-phosphate <=> L-3,4-Dihydroxybutan-2-one 4-phosphate + Formate (R07281, EC 4.1.99.12). Catalysed by 3,4-dihydroxy 2-butanone 4-phosphate synthase: ribB (ACE2AL_16045).
6) 5-Amino-6-(1-D-ribitylamino)uracil + L-3,4-Dihydroxybutan-2-one 4-phosphate => 6,7-Dimethyl-8-(D-ribityl)lumazine. 5-Amino-6-(1-D-ribitylamino)uracil + L-3,4-Dihydroxybutan-2-one 4-phosphate <=> 6,7-Dimethyl-8-(D-ribityl)lumazine + 2 H2O + Orthophosphate (R04457, EC 2.5.1.78). Catalysed by 6,7-dimethyl-8-ribityllumazine synthase: ribE (ACE2AL_03425).
7) 6,7-Dimethyl-8-(D-ribityl)lumazine => Riboflavin. Reaction R00066.
8) Riboflavin => FMN. Reaction R00549.
9) FMN => FAD. Reaction R00161.

## Reaction sequence 8
1) L-Glutamine => Carbamoyl phosphate. 2 ATP + L-Glutamine + HCO3- + H2O <=> 2 ADP + Orthophosphate + L-Glutamate + Carbamoyl phosphate (R00575, EC 6.3.5.5). Catalysed by carbamoyl-phosphate synthase large subunit: carB (ACE2AL_03255); carbamoyl-phosphate synthase small subunit: carA (ACE2AL_03250).
2) Carbamoyl phosphate => N-Carbamoyl-L-aspartate. Carbamoyl phosphate + L-Aspartate <=> Orthophosphate + N-Carbamoyl-L-aspartate (R01397, EC 2.1.3.2). Catalysed by aspartate carbamoyltransferase catalytic subunit: pyrB (ACE2AL_18530); aspartate carbamoyltransferase regulatory subunit: pyrI (ACE2AL_18535).
3) N-Carbamoyl-L-aspartate => (S)-Dihydroorotate. (S)-Dihydroorotate + H2O <=> N-Carbamoyl-L-aspartate (R01993, EC 3.5.2.3). Catalysed by dihydroorotase: ACE2AL_16780.
4) (S)-Dihydroorotate => Orotate. (S)-Dihydroorotate + Quinone <=> Orotate + Hydroquinone (R01868, EC 1.3.5.2). Catalysed by dihydroorotate dehydrogenase: pyrD (ACE2AL_14015).
5) Orotate + 5-Phospho-alpha-D-ribose 1-diphosphate => Orotidine 5'-phosphate. Orotidine 5'-phosphate + Diphosphate <=> Orotate + 5-Phospho-alpha-D-ribose 1-diphosphate (R01870, EC 2.4.2.10). Catalysed by orotate phosphoribosyltransferase: pyrE (ACE2AL_20160).
6) Orotidine 5'-phosphate => UMP. Orotidine 5'-phosphate <=> UMP + CO2 (R00965, EC 4.1.1.23). Catalysed by orotidine-5'-phosphate decarboxylase: pyrF (ACE2AL_10185).

## Reaction sequence 9
1) UMP <=> UDP. ATP + UMP <=> ADP + UDP (R00158, EC 2.7.4.22). Catalysed by uridylate kinase: pyrH (ACE2AL_15715).
2) UDP <=> UTP. ATP + UDP <=> ADP + UTP (R00156, EC 2.7.4.6). Catalysed by nucleoside-diphosphate kinase: ndk (ACE2AL_07775).
3) UTP => CTP. ATP + UTP + Ammonia <=> ADP + Orthophosphate + CTP (R00571, EC 6.3.4.2). Catalysed by CTP synthase: pyrG (ACE2AL_05170). Alternatively: ATP + UTP + L-Glutamine + H2O <=> ADP + Orthophosphate + CTP + L-Glutamate (R00573, EC 6.3.4.2). Catalysed by CTP synthase: pyrG.
4) CTP <=> CDP. ATP + CDP <=> ADP + CTP (R00570, EC 2.7.4.6). Catalysed by nucleoside-diphosphate kinase: ndk.

This pathway is Biosynthesis of cofactors - Providencia xihuensis.
KEGG pathway pxh01240
Class: Pathway map
